# Metabolic pathways - Stenotrophomonas cyclobalanopsidis (part 5 of 5)
KEGG pathway scyc01100
Organism: Stenotrophomonas cyclobalanopsidis (Prokaryotes > Bacteria > other Gammaproteobacteria > Stenotrophomonas)
Genes are placed on KEGG's reference pathway by orthology. The organism may not use every step.
Only part of this genome's gene assignments is listed here.

Further reactions
- UDP-N-acetylmuramoyl-L-alanyl-D-glutamyl-6-carboxy-L-lysyl-D-alanyl-D-alanine <=> Undecaprenyl-diphospho-N-acetylmuramoyl-L-alanyl-D-glutamyl-meso-2,6-diaminopimeloyl-D-alanyl-D-alanine. UDP-N-acetylmuramoyl-L-alanyl-D-glutamyl-6-carboxy-L-lysyl-D-alanyl-D-alanine + di-trans,poly-cis-Undecaprenyl phosphate <=> UMP + Undecaprenyl-diphospho-N-acetylmuramoyl-L-alanyl-D-glutamyl-meso-2,6-diaminopimeloyl-D-alanyl-D-alanine (R05630, EC 2.7.8.13). Catalysed by phospho-N-acetylmuramoyl-pentapeptide-transferase: mraY (AB1723_18660).
- Undecaprenyl-diphospho-N-acetylmuramoyl-L-alanyl-D-glutamyl-meso-2,6-diaminopimeloyl-D-alanyl-D-alanine <=> Undecaprenyl-diphospho-N-acetylmuramoyl-(N-acetylglucosamine)-L-alanyl-D-glutamyl-meso-2,6-diaminopimeloyl-D-alanyl-D-alanine. Undecaprenyl-diphospho-N-acetylmuramoyl-L-alanyl-D-glutamyl-meso-2,6-diaminopimeloyl-D-alanyl-D-alanine + UDP-N-acetyl-alpha-D-glucosamine <=> Undecaprenyl-diphospho-N-acetylmuramoyl-(N-acetylglucosamine)-L-alanyl-D-glutamyl-meso-2,6-diaminopimeloyl-D-alanyl-D-alanine + UDP (R05032, EC 2.4.1.227). Catalysed by UDP-N-acetylglucosamine--N-acetylmuramyl-(pentapeptide) pyrophosphoryl-undecaprenol N-acetylglucosamine transferase: murG (AB1723_18670).
- UDP-glucose <=> D-Glucose 1-phosphate. UDP-glucose + H2O <=> UMP + D-Glucose 1-phosphate (R00287, EC 3.6.1.9). Catalysed by nucleoside triphosphate diphosphatase: mazG.
- Sucrose <=> D-Glucose + D-Fructose. Sucrose + H2O <=> D-Fructose + D-Glucose (R00801, EC 3.2.1.20). Catalysed by alpha-glucosidase: AB1723_14040.
- alpha,alpha-Trehalose <=> D-Glucose. alpha,alpha-Trehalose + H2O <=> 2 D-Glucose (R00010, EC 3.2.1.28). Catalysed by alpha,alpha-trehalase: treA (AB1723_01745).
- alpha,alpha'-Trehalose 6-phosphate <=> alpha,alpha-Trehalose. alpha,alpha'-Trehalose 6-phosphate + H2O <=> alpha,alpha-Trehalose + Orthophosphate (R02778, EC 3.1.3.12). Catalysed by trehalose 6-phosphate phosphatase: otsB (AB1723_10595).
- UDP-glucose <=> Cellulose. UDP-glucose + Cellulose <=> UDP + Cellulose (R02889, EC 2.4.1.12). Catalysed by cellulose synthase (UDP-forming): bcsA (AB1723_18340).
- Cellobiose <=> D-Glucose. Cellobiose + H2O <=> 2 D-Glucose (R00306, EC 3.2.1.21). Catalysed by beta-glucosidase: AB1723_17300.
- Cellodextrin <=> Cellobiose. Cellodextrin + (n-2) H2O <=> (n-2) D-Glucose + Cellobiose (R02887, EC 3.2.1.21). Catalysed by beta-glucosidase: AB1723_17300.
- beta-D-Glucoside <=> D-Glucose. beta-D-Glucoside + H2O <=> D-Glucose + ROH (R03527, EC 3.2.1.21). Catalysed by beta-glucosidase: AB1723_17300.
- O-Succinyl-L-homoserine <=> 2-Oxobutanoate. O-Succinyl-L-homoserine + H2O <=> 2-Oxobutanoate + Succinate + Ammonia (R00999, EC 2.5.1.48). Catalysed by cystathionine gamma-synthase: AB1723_10010.
- O-Succinyl-L-homoserine <=> L-Homocysteine. O-Succinyl-L-homoserine + Hydrogen sulfide <=> L-Homocysteine + Succinate (R01288, EC 2.5.1.48). Catalysed by cystathionine gamma-synthase: AB1723_10010.
- (Indol-3-yl)acetamide <=> Indole-3-acetate. (Indol-3-yl)acetamide + H2O <=> Indole-3-acetate + Ammonia (R03096, EC 3.5.1.4). Catalysed by amidase: AB1723_00230.
- L-Formylkynurenine <=> Formylanthranilate. L-Formylkynurenine + H2O <=> Formylanthranilate + L-Alanine (R03936, EC 3.7.1.3). Catalysed by kynureninase: kynU.
- Anthranilate <=> L-Kynurenine. L-Kynurenine + H2O <=> Anthranilate + L-Alanine (R00987, EC 3.7.1.3). Catalysed by kynureninase: kynU.
- 3-Hydroxyanthranilate <=> Cinnavalininate. 2 3-Hydroxyanthranilate + 4 Oxygen <=> Cinnavalininate + 2 Superoxide + 2 Hydrogen peroxide + 2 H+ (R02670, EC 1.11.1.21). Catalysed by catalase-peroxidase: katG.
- Nicotinate D-ribonucleotide <=> Nicotinate. Nicotinate D-ribonucleotide + Diphosphate + ADP + Orthophosphate <=> Nicotinate + 5-Phospho-alpha-D-ribose 1-diphosphate + ATP + H2O + H+ (R01724, EC 6.3.4.21). Catalysed by nicotinate phosphoribosyltransferase: pncB (AB1723_18325).
- Nicotinate <=> Nicotinamide. Nicotinamide + H2O <=> Nicotinate + Ammonia (R01268, EC 3.5.1.19). Catalysed by nicotinamidase/pyrazinamidase: pncA (AB1723_16530).
- Nicotinate D-ribonucleotide <=> Deamino-NAD+. Deamino-NAD+ + H2O <=> AMP + Nicotinate D-ribonucleotide (R03004, EC 3.6.1.22, 3.6.1.9). Catalysed by NAD+ diphosphatase: nudC (AB1723_13285); nucleoside triphosphate diphosphatase: mazG.
- Nicotinate D-ribonucleotide <=> Nicotinate D-ribonucleoside. Nicotinate D-ribonucleotide + H2O <=> Nicotinate D-ribonucleoside + Orthophosphate (R03346, EC 3.1.3.5). Catalysed by 5'/3'-nucleotidase: surE.
- dGDP <=> dGTP. dGTP + Pyruvate <=> dGDP + Phosphoenolpyruvate (R01858, EC 2.7.1.40). Catalysed by pyruvate kinase: pyk.
- dGDP <=> dGMP. ATP + dGMP <=> ADP + dGDP (R02090, EC 2.7.4.8). Catalysed by guanylate kinase: gmk.
- dCDP <=> dCMP. ATP + dCMP <=> ADP + dCDP (R01665, EC 2.7.4.25). Catalysed by CMP/dCMP kinase: cmk.
- 4-Methyl-2-oxopentanoate <=> L-Leucine. L-Leucine + H2O + NAD+ <=> 4-Methyl-2-oxopentanoate + Ammonia + NADH + H+ (R01088, EC 1.4.1.9). Catalysed by leucine dehydrogenase: AB1723_09540.
- Links Enzyme N6-(lipoyl)lysine + 4-Methyl-2-oxopentanoate and [Dihydrolipoyllysine-residue (2-methylpropanoyl)transferase] S-(3-methylbutanoyl)dihydrolipoyllysine. 4-Methyl-2-oxopentanoate + Enzyme N6-(lipoyl)lysine <=> [Dihydrolipoyllysine-residue (2-methylpropanoyl)transferase] S-(3-methylbutanoyl)dihydrolipoyllysine + CO2 (R01702, EC 1.2.4.4). Catalysed by 2-oxoisovalerate dehydrogenase E1 component subunit alpha: pdhA.
- L-Alanine <=> D-Alanine (R00401, EC 5.1.1.1). Catalysed by alanine racemase: alr (AB1723_17795).
- 4-Guanidinobutanamide <=> 4-Guanidinobutanoate. 4-Guanidinobutanamide + H2O <=> 4-Guanidinobutanoate + Ammonia (R03180, EC 3.5.1.4). Catalysed by amidase: AB1723_00230.
- L-Arginine <=> D-Arginine (R00567, EC 5.1.1.10). Catalysed by amino-acid racemase: AB1723_08610.
- Indole <=> L-Tryptophan. L-Serine + Indole <=> L-Tryptophan + H2O (R00674, EC 4.2.1.20). Catalysed by tryptophan synthase alpha chain: trpA; tryptophan synthase beta chain: trpB.
- Pyridoxal phosphate <=> Pyridoxamine phosphate. Pyridoxamine phosphate + H2O + Oxygen <=> Pyridoxal phosphate + Ammonia + Hydrogen peroxide (R00277, EC 1.4.3.5). Catalysed by pyridoxamine 5'-phosphate oxidase: pdxH.
- Pyridoxamine phosphate <=> Pyridoxamine. ATP + Pyridoxamine <=> ADP + Pyridoxamine phosphate (R02493, EC 2.7.1.35). Catalysed by pyridoxine kinase: pdxY.
- 2-Dehydro-3-deoxy-D-gluconate <=> (4S)-4,6-Dihydroxy-2,5-dioxohexanoate. 2-Dehydro-3-deoxy-D-gluconate + NAD+ <=> (4S)-4,6-Dihydroxy-2,5-dioxohexanoate + NADH + H+ (R01542, EC 1.1.1.127). Catalysed by 2-dehydro-3-deoxy-D-gluconate 5-dehydrogenase: kduD (AB1723_15615).
- O-Phospho-L-serine <=> L-Cysteine. O-Phospho-L-serine + Hydrogen sulfide <=> L-Cysteine + Orthophosphate (R07274, EC 2.5.1.47). Catalysed by cysteine synthase: AB1723_12220.
- dTTP <=> dTMP. dTTP + H2O <=> dTMP + Diphosphate (R11323, EC 3.6.1.9). Catalysed by nucleoside triphosphate diphosphatase: mazG.
- dTMP <=> Thymine. dTMP + H2O <=> Thymine + 2-Deoxy-D-ribose 1-phosphate (R12956, EC 3.2.2.10). Catalysed by pyrimidine/purine-5'-nucleotide nucleosidase: ppnN.
- Thymidine <=> dTMP. dTMP + H2O <=> Thymidine + Orthophosphate (R01569, EC 3.1.3.5). Catalysed by 5'/3'-nucleotidase: surE.
- 7,8-Diaminononanoate <=> 8-Amino-7-(carboxyamino)nonanoate. 7,8-Diaminononanoate + CO2 <=> 8-Amino-7-(carboxyamino)nonanoate (R12933, EC 6.3.3.3). Catalysed by dethiobiotin synthetase: bioD.
- Biotin <=> Biotinyl-5'-AMP. ATP + Biotin <=> Diphosphate + Biotinyl-5'-AMP (R01074, EC 6.3.4.15). Catalysed by BirA family transcriptional regulator, biotin operon repressor / biotin---[acetyl-CoA-carboxylase] ligase: birA (AB1723_16635).
- Biotinyl-5'-AMP <=> Holo-[carboxylase]. Biotinyl-5'-AMP + Apo-[carboxylase] <=> AMP + Holo-[carboxylase] (R05145, EC 6.3.4.15). Catalysed by BirA family transcriptional regulator, biotin operon repressor / biotin---[acetyl-CoA-carboxylase] ligase: birA.
- HCO3- <=> CO2. HCO3- + H+ <=> CO2 + H2O (R10092, EC 4.2.1.1). Catalysed by carbonic anhydrase: can (AB1723_07635).
- Maltose <=> D-Glucose. Maltose + H2O <=> 2 D-Glucose (R00028, EC 3.2.1.20). Catalysed by alpha-glucosidase: AB1723_14040.
- Maltose <=> D-Glucose. Amylose + n D-Glucose <=> n Maltose (R05196, EC 2.4.1.25). Catalysed by 4-alpha-glucanotransferase: AB1723_06450.
- S-Adenosyl-L-homocysteine <=> S-Inosyl-L-homocysteine. S-Adenosyl-L-homocysteine + H2O <=> S-Inosyl-L-homocysteine + Ammonia (R00193, EC 3.5.4.28). Catalysed by 5-methylthioadenosine/S-adenosylhomocysteine deaminase: AB1723_08340.
- Tetrahydrobiopterin <=> 4a-Hydroxytetrahydrobiopterin. L-Phenylalanine + Tetrahydrobiopterin + Oxygen <=> L-Tyrosine + 4a-Hydroxytetrahydrobiopterin (R07211, EC 1.14.16.1). Catalysed by phenylalanine-4-hydroxylase: phhA.
- Naringenin <=> Naringenin 7-O-beta-D-glucoside. Naringenin 7-O-beta-D-glucoside + H2O <=> Naringenin + beta-D-Glucose (R13081, EC 3.2.1.21). Catalysed by beta-glucosidase: AB1723_17300.
- (S)-4-Hydroxymandelonitrile <=> Dhurrin. Dhurrin + H2O <=> (S)-4-Hydroxymandelonitrile + beta-D-Glucose (R10035, EC 3.2.1.21). Catalysed by beta-glucosidase: AB1723_17300.
- Reduced FMN <=> FMN. Reduced FMN + NADP+ <=> FMN + NADPH + H+ (R05706, EC 1.5.1.38). Catalysed by FMN reductase: msuE.
- S-Formylglutathione <=> Formate. S-Formylglutathione + H2O <=> Formate + Glutathione (R00527, EC 3.1.2.12). Catalysed by S-formylglutathione hydrolase: fghA (AB1723_11705).
- Molybdoenzyme molybdenum cofactor <=> Guanylyl molybdenum cofactor. Molybdoenzyme molybdenum cofactor + GTP <=> Guanylyl molybdenum cofactor + Diphosphate (R11581, EC 2.7.7.77). Catalysed by molybdenum cofactor guanylyltransferase: AB1723_06490.
- Propanoate <=> Propanoyl-CoA. ATP + Propanoate + CoA <=> AMP + Diphosphate + Propanoyl-CoA (R00925, EC 6.2.1.1, 6.2.1.17). Catalysed by acetyl-CoA synthetase: AB1723_13950; propionyl-CoA synthetase: prpE (AB1723_00260).
- N-Carbamoylputrescine <=> Putrescine. N-Carbamoylputrescine + H2O <=> Putrescine + CO2 + Ammonia (R01152, EC 3.5.1.53). Catalysed by N-carbamoylputrescine amidase: AB1723_04305.
- 3,4-Dihydroxymandelaldehyde <=> 3,4-Dihydroxyphenylethyleneglycol. 3,4-Dihydroxyphenylethyleneglycol + NAD+ <=> 3,4-Dihydroxymandelaldehyde + NADH + H+ (R04880, EC 1.1.1.1). Catalysed by alcohol dehydrogenase, propanol-preferring: adhP.
- Creatinine <=> N-Methylhydantoin. Creatinine + H2O <=> N-Methylhydantoin + Ammonia (R02922, EC 3.5.4.21). Catalysed by cytosine/creatinine deaminase: AB1723_12055.
- L-Glutamate 5-semialdehyde <=> L-Glutamate. L-Glutamate 5-semialdehyde + NAD+ + H2O <=> L-Glutamate + NADH + H+ (R00245, EC 1.2.1.88). Catalysed by RHH-type transcriptional regulator, proline utilization regulon repressor / proline dehydrogenase / delta 1-pyrroline-5-carboxylate dehydrogenase: putA.
- 3'-Phosphoadenylyl sulfate <=> Adenylyl sulfate. 3'-Phosphoadenylyl sulfate + H2O <=> Adenylyl sulfate + Orthophosphate (R00508, EC 3.1.3.7). Catalysed by 3'(2'), 5'-bisphosphate nucleotidase: cysQ (AB1723_10155).
- sn-Glycerol 3-phosphate <=> Glycerone phosphate. sn-Glycerol 3-phosphate + NAD+ <=> Glycerone phosphate + NADH + H+ (R00842, EC 1.1.1.94). Catalysed by glycerol-3-phosphate dehydrogenase (NAD(P)+): AB1723_16125.
- sn-Glycerol 3-phosphate <=> Glycerone phosphate. sn-Glycerol 3-phosphate + NADP+ <=> Glycerone phosphate + NADPH + H+ (R00844, EC 1.1.1.94). Catalysed by glycerol-3-phosphate dehydrogenase (NAD(P)+): AB1723_16125.
- sn-Glycerol 3-phosphate <=> Glycerol. ATP + Glycerol <=> ADP + sn-Glycerol 3-phosphate (R00847, EC 2.7.1.30). Catalysed by glycerol kinase: glpK (AB1723_12410).
- N-Acetyl-D-glucosamine 6-phosphate <=> D-Glucosamine 6-phosphate. N-Acetyl-D-glucosamine 6-phosphate + H2O <=> D-Glucosamine 6-phosphate + Acetate (R02059, EC 3.5.1.25). Catalysed by N-acetylglucosamine-6-phosphate deacetylase: nagA (AB1723_11855).
- CDP-diacylglycerol <=> Phosphatidylglycerophosphate. CDP-diacylglycerol + sn-Glycerol 3-phosphate <=> CMP + Phosphatidylglycerophosphate (R01801, EC 2.7.8.5). Catalysed by CDP-diacylglycerol---glycerol-3-phosphate 3-phosphatidyltransferase: pgsA (AB1723_03165).
- Cardiolipin <=> Phosphatidylglycerol. 2 Phosphatidylglycerol <=> Cardiolipin + Glycerol (R07390, EC 2.7.8.-). Catalysed by cardiolipin synthase A/B: cls (AB1723_14680), cls (AB1723_15255).
- Cardiolipin <=> Phosphatidylglycerol. Phosphatidylglycerol + Phosphatidylethanolamine <=> Cardiolipin + Ethanolamine (R11062, EC 2.7.8.-). Catalysed by cardiolipin synthase C: AB1723_09530.
- D-Glucose 6-phosphate <=> D-Fructose 6-phosphate (R00771, EC 5.3.1.9). Catalysed by glucose-6-phosphate isomerase: pgi.
- Glutathione <=> Cys-Gly. Glutathione + H2O <=> Cys-Gly + L-Glutamate (R00494, EC 3.4.19.13). Catalysed by gamma-glutamyltranspeptidase / glutathione hydrolase: ggt (AB1723_03840), ggt (AB1723_11400).
- Glutathione <=> (5-L-Glutamyl)-L-amino acid. Glutathione + L-Amino acid <=> Cys-Gly + (5-L-Glutamyl)-L-amino acid (R01262, EC 2.3.2.2). Catalysed by gamma-glutamyltranspeptidase / glutathione hydrolase: ggt.
- R-S-Glutathione <=> R-S-Cysteinylglycine. R-S-Glutathione + H2O <=> R-S-Cysteinylglycine + L-Glutamate (R03916, EC 2.3.2.2). Catalysed by gamma-glutamyltranspeptidase / glutathione hydrolase: ggt.
- Glutathione disulfide <=> Glutathione. 2 Glutathione + NADP+ <=> Glutathione disulfide + NADPH + H+ (R00115, EC 1.8.1.7). Catalysed by glutathione reductase (NADPH): gorA (AB1723_09035).
- Glutathione disulfide <=> Glutathione. Hydrogen peroxide + 2 Glutathione <=> Glutathione disulfide + 2 H2O (R00274, EC 1.11.1.9). Catalysed by glutathione peroxidase: AB1723_07755.
- Peptide <=> L-Proline. Peptide + H2O <=> L-Proline + Peptide (R00135, EC 3.4.11.5). Catalysed by proline iminopeptidase: pip (AB1723_06265), pip (AB1723_19050).
- 4-Hydroxy-2-oxoglutarate <=> Glyoxylate. 4-Hydroxy-2-oxoglutarate <=> Pyruvate + Glyoxylate (R00470, EC 4.1.3.42). Catalysed by 2-dehydro-3-deoxyphosphogluconate aldolase / (4S)-4-hydroxy-2-oxoglutarate aldolase: eda.
- L-Asparagine <=> L-Aspartate. ATP + L-Aspartate + L-Glutamine + H2O <=> AMP + Diphosphate + L-Asparagine + L-Glutamate (R00578, EC 6.3.5.4). Catalysed by asparagine synthase (glutamine-hydrolysing): asnB (AB1723_02545), asnB (AB1723_07845).
- ITP <=> IMP. ITP + H2O <=> IMP + Diphosphate (R00720, EC 3.6.1.66). Catalysed by XTP/dITP diphosphohydrolase: rdgB; nucleoside triphosphate diphosphatase: mazG.
- ITP <=> IDP. ATP + IDP <=> ADP + ITP (R00722, EC 2.7.4.6). Catalysed by nucleoside-diphosphate kinase: ndk.
- Ethanol <=> Acetaldehyde. Ethanol + NAD+ <=> Acetaldehyde + NADH + H+ (R00754, EC 1.1.1.1). Catalysed by alcohol dehydrogenase, propanol-preferring: adhP.
- D-Ribose <=> D-Ribose 5-phosphate. ATP + D-Ribose <=> ADP + D-Ribose 5-phosphate (R01051, EC 2.7.1.15). Catalysed by ribokinase: AB1723_18815.
- ADP-ribose <=> D-Ribose 5-phosphate. ADP-ribose + H2O <=> AMP + D-Ribose 5-phosphate (R01054, EC 3.6.1.-). Catalysed by ADP compounds hydrolase: nudE (AB1723_10160).
- 2-Oxosuccinamate <=> Oxaloacetate. 2-Oxosuccinamate + H2O <=> Oxaloacetate + Ammonia (R00348, EC 3.5.1.3). Catalysed by omega-amidase: AB1723_08110.
- 5-Methylcytosine <=> Thymine. 5-Methylcytosine + H2O <=> Thymine + Ammonia (R01411, EC 3.5.4.1). Catalysed by cytosine/creatinine deaminase: AB1723_12055.
- Deoxycytidine <=> dCMP. dCMP + H2O <=> Deoxycytidine + Orthophosphate (R01664, EC 3.1.3.5). Catalysed by 5'/3'-nucleotidase: surE.
- Pyridoxal <=> Pyridoxamine. Pyridoxamine + H2O + Oxygen <=> Pyridoxal + Ammonia + Hydrogen peroxide (R01710, EC 1.4.3.5). Catalysed by pyridoxamine 5'-phosphate oxidase: pdxH.
- Pyridoxal <=> Pyridoxine. Pyridoxine + Oxygen <=> Pyridoxal + Hydrogen peroxide (R01711, EC 1.4.3.5). Catalysed by pyridoxamine 5'-phosphate oxidase: pdxH.
- (R)-S-Lactoylglutathione <=> (R)-Lactate. (R)-S-Lactoylglutathione + H2O <=> Glutathione + (R)-Lactate (R01736, EC 3.1.2.6). Catalysed by hydroxyacylglutathione hydrolase: gloB (AB1723_00580).
- O-Acetyl-L-homoserine <=> L-Homocysteine. O-Acetyl-L-homoserine + Thiosulfate + Thioredoxin + H+ <=> L-Homocysteine + Sulfite + Thioredoxin disulfide + Acetate (R02026). Catalysed by cystathionine gamma-synthase: AB1723_10010.
- Nicotinamide-beta-riboside <=> Nicotinamide D-ribonucleotide. Nicotinamide D-ribonucleotide + H2O <=> Nicotinamide-beta-riboside + Orthophosphate (R02323, EC 3.1.3.5). Catalysed by 5'/3'-nucleotidase: surE.
- Nicotinamide D-ribonucleotide <=> NAD+. NAD+ + H2O <=> AMP + Nicotinamide D-ribonucleotide (R00103, EC 3.6.1.22, 3.6.1.9). Catalysed by NAD+ diphosphatase: nudC; nucleoside triphosphate diphosphatase: mazG.
- Nicotinamide D-ribonucleotide <=> NAD+. ATP + Nicotinamide D-ribonucleotide <=> Diphosphate + NAD+ (R00137, EC 2.7.7.18). Catalysed by nicotinate-nucleotide adenylyltransferase: nadD.
- Nicotinamide D-ribonucleotide <=> Nicotinamide. Nicotinamide D-ribonucleotide + Diphosphate <=> Nicotinamide + 5-Phospho-alpha-D-ribose 1-diphosphate (R01271, EC 2.4.2.12). Catalysed by nicotinamide phosphoribosyltransferase: AB1723_16540.
- Deoxyuridine <=> dUMP. dUMP + H2O <=> Deoxyuridine + Orthophosphate (R02102, EC 3.1.3.5). Catalysed by 5'/3'-nucleotidase: surE.
- (R)-S-Lactoylglutathione <=> Methylglyoxal. (R)-S-Lactoylglutathione <=> Glutathione + Methylglyoxal (R02530, EC 4.4.1.5). Catalysed by lactoylglutathione lyase: gloA (AB1723_12225).
- beta-D-Fructose 6-phosphate <=> alpha-D-Glucose 6-phosphate. alpha-D-Glucose 6-phosphate <=> beta-D-Fructose 6-phosphate (R02740, EC 5.3.1.9). Catalysed by glucose-6-phosphate isomerase: pgi.
- 2-Deoxy-D-ribose 5-phosphate <=> Deoxyribose. 2-Deoxy-D-ribose 5-phosphate + ADP <=> Deoxyribose + ATP (R02750, EC 2.7.1.15). Catalysed by ribokinase: AB1723_18815.
- 3-Oxoacyl-[acyl-carrier protein] <=> (3R)-3-Hydroxyacyl-[acyl-carrier protein]. (3R)-3-Hydroxyacyl-[acyl-carrier protein] + NADP+ <=> 3-Oxoacyl-[acyl-carrier protein] + NADPH + H+ (R02767, EC 1.1.1.100). Catalysed by 3-oxoacyl-[acyl-carrier protein] reductase: AB1723_10100, AB1723_14115.
- (3R)-3-Hydroxyacyl-[acyl-carrier protein] <=> trans-2,3-Dehydroacyl-[acyl-carrier protein]. (3R)-3-Hydroxyacyl-[acyl-carrier protein] <=> trans-2,3-Dehydroacyl-[acyl-carrier protein] + H2O (R10208, EC 4.2.1.59). Catalysed by 3-hydroxyacyl-[acyl-carrier protein] dehydratase / trans-2-decenoyl-[acyl-carrier protein] isomerase: fabA; 3-hydroxyacyl-[acyl-carrier-protein] dehydratase: fabZ.
- UDP-N-acetylmuramoyl-L-alanyl-gamma-D-glutamyl-L-lysine <=> UDPMurNAc(oyl-L-Ala-D-gamma-Glu-L-Lys-D-Ala-D-Ala). ATP + UDP-N-acetylmuramoyl-L-alanyl-gamma-D-glutamyl-L-lysine + D-Alanyl-D-alanine <=> ADP + Orthophosphate + UDPMurNAc(oyl-L-Ala-D-gamma-Glu-L-Lys-D-Ala-D-Ala) (R04573, EC 6.3.2.10). Catalysed by UDP-N-acetylmuramoyl-tripeptide--D-alanyl-D-alanine ligase: murF.
- UDPMurNAc(oyl-L-Ala-D-gamma-Glu-L-Lys-D-Ala-D-Ala) <=> MurAc(oyl-L-Ala-D-gamma-Glu-L-Lys-D-Ala-D-Ala)-diphospho-undecaprenol. UDPMurNAc(oyl-L-Ala-D-gamma-Glu-L-Lys-D-Ala-D-Ala) + di-trans,poly-cis-Undecaprenyl phosphate <=> UMP + MurAc(oyl-L-Ala-D-gamma-Glu-L-Lys-D-Ala-D-Ala)-diphospho-undecaprenol (R05629, EC 2.7.8.13). Catalysed by phospho-N-acetylmuramoyl-pentapeptide-transferase: mraY.
- MurAc(oyl-L-Ala-D-gamma-Glu-L-Lys-D-Ala-D-Ala)-diphospho-undecaprenol <=> Undecaprenyl-diphospho-N-acetylmuramoyl-(N-acetylglucosamine)-L-alanyl-gamma-D-glutamyl-L-lysyl-D-alanyl-D-alanine. MurAc(oyl-L-Ala-D-gamma-Glu-L-Lys-D-Ala-D-Ala)-diphospho-undecaprenol + UDP-N-acetyl-alpha-D-glucosamine <=> Undecaprenyl-diphospho-N-acetylmuramoyl-(N-acetylglucosamine)-L-alanyl-gamma-D-glutamyl-L-lysyl-D-alanyl-D-alanine + UDP (R05662, EC 2.4.1.227). Catalysed by UDP-N-acetylglucosamine--N-acetylmuramyl-(pentapeptide) pyrophosphoryl-undecaprenol N-acetylglucosamine transferase: murG.
- XTP <=> Xanthosine 5'-phosphate. XTP + H2O <=> Xanthosine 5'-phosphate + Diphosphate (R02720, EC 3.6.1.66). Catalysed by XTP/dITP diphosphohydrolase: rdgB.
- UDP-N-acetylmuramoyl-L-alanine <=> UDP-N-acetylmuramate. ATP + UDP-N-acetylmuramate + L-Alanine <=> ADP + Orthophosphate + UDP-N-acetylmuramoyl-L-alanine (R03193, EC 6.3.2.8). Catalysed by UDP-N-acetylmuramate--alanine ligase: murC (AB1723_18675).
- O-Acetyl-L-homoserine <=> L-Cystathionine. O-Acetyl-L-homoserine + L-Cysteine <=> L-Cystathionine + Acetate (R03217, EC 2.5.1.48). Catalysed by cystathionine gamma-synthase: AB1723_10010.
- 3-Carboxy-cis,cis-muconate <=> 3,4-Dihydroxybenzoate. 3,4-Dihydroxybenzoate + Oxygen <=> 3-Carboxy-cis,cis-muconate (R01631, EC 1.13.11.3). Catalysed by protocatechuate 3,4-dioxygenase, alpha subunit: pcaG (AB1723_04225); protocatechuate 3,4-dioxygenase, beta subunit: pcaH (AB1723_04220).
- 2-Carboxy-2,5-dihydro-5-oxofuran-2-acetate <=> 2-Oxo-2,3-dihydrofuran-5-acetate. 2-Carboxy-2,5-dihydro-5-oxofuran-2-acetate <=> 2-Oxo-2,3-dihydrofuran-5-acetate + CO2 (R03470, EC 4.1.1.44). Catalysed by 4-carboxymuconolactone decarboxylase: pcaC (AB1723_04240).
- 3'-AMP <=> Adenosine. 3'-AMP + H2O <=> Adenosine + Orthophosphate (R01562, EC 3.1.3.6). Catalysed by 5'/3'-nucleotidase: surE.
- 3'-UMP <=> Uridine. 3'-UMP + H2O <=> Uridine + Orthophosphate (R01877, EC 3.1.3.6). Catalysed by 5'/3'-nucleotidase: surE.
- Carbamate <=> Carbamoyl phosphate. ATP + Carbamate <=> ADP + Carbamoyl phosphate (R01395, EC 6.3.5.5). Catalysed by carbamoyl-phosphate synthase large subunit: carB; carbamoyl-phosphate synthase small subunit: carA.
- L-Selenocysteine <=> L-Alanine + Hydrogen selenide. L-Selenocysteine + Reduced acceptor <=> Hydrogen selenide + L-Alanine + Acceptor (R03599, EC 4.4.1.16). Catalysed by cysteine desulfurase / selenocysteine lyase: AB1723_01165.
- Glutaminyl-tRNA <=> L-Glutamine. ATP + L-Glutamine + tRNA(Gln) <=> AMP + Diphosphate + Glutaminyl-tRNA (R03652, EC 6.1.1.18). Catalysed by glutaminyl-tRNA synthetase: AB1723_19005.
- Phylloquinone <=> Phylloquinol. Phylloquinone + NADH + H+ <=> Phylloquinol + NAD+ (R03816, EC 1.6.5.2). Catalysed by NAD(P)H dehydrogenase (quinone): wrbA.
- 3'-CMP <=> Cytidine. 3'-CMP + H2O <=> Cytidine + Orthophosphate (R02370, EC 3.1.3.6). Catalysed by 5'/3'-nucleotidase: surE.
- Phenylpropanoate <=> cis-3-(Carboxy-ethyl)-3,5-cyclo-hexadiene-1,2-diol. Phenylpropanoate + Oxygen + NADH + H+ <=> cis-3-(Carboxy-ethyl)-3,5-cyclo-hexadiene-1,2-diol + NAD+ (R06782, EC 1.14.12.19). Catalysed by 3-phenylpropionate/trans-cinnamate dioxygenase ferredoxin component: AB1723_01140.
- Se-Methyl-L-selenocysteine <=> Methaneselenol. Se-Methyl-L-selenocysteine + H2O <=> Pyruvate + Ammonia + Methaneselenol (R09366, EC 4.4.1.1). Catalysed by cystathionine gamma-lyase: AB1723_17995.
- L-Selenocysteine <=> L-Selenocystathionine. O-Phosphorylhomoserine + L-Selenocysteine <=> L-Selenocystathionine + Orthophosphate (R04944, EC 2.5.1.48). Catalysed by cystathionine gamma-synthase: AB1723_10010.
- L-Selenomethionine <=> Methaneselenol. L-Selenomethionine + H2O <=> Methaneselenol + Ammonia + 2-Oxobutanoate (R04770, EC 4.4.1.1). Catalysed by cystathionine gamma-lyase: AB1723_17995.
- L-Selenomethionine <=> Selenomethionyl-tRNA(Met). ATP + L-Selenomethionine + tRNA(Met) <=> AMP + Diphosphate + Selenomethionyl-tRNA(Met) (R04773, EC 6.1.1.10). Catalysed by methionyl-tRNA synthetase: metG (AB1723_09410).
- L-Selenocysteine <=> L-Selenocystathionine. O-Succinyl-L-homoserine + L-Selenocysteine <=> L-Selenocystathionine + Succinate (R04946, EC 2.5.1.48). Catalysed by cystathionine gamma-synthase: AB1723_10010.
- Guanosine 3'-phosphate <=> Guanosine. Guanosine 3'-phosphate + H2O <=> Guanosine + Orthophosphate (R02148, EC 3.1.3.6). Catalysed by 5'/3'-nucleotidase: surE.
- trans-3-Chloroallyl aldehyde <=> trans-3-Chloro-2-propene-1-ol. trans-3-Chloro-2-propene-1-ol + NAD+ <=> trans-3-Chloroallyl aldehyde + NADH + H+ (R05233, EC 1.1.1.1). Catalysed by alcohol dehydrogenase, propanol-preferring: adhP.
- cis-3-Chloroallyl aldehyde <=> cis-3-Chloro-2-propene-1-ol. cis-3-Chloro-2-propene-1-ol + NAD+ <=> cis-3-Chloroallyl aldehyde + NADH + H+ (R05234, EC 1.1.1.1). Catalysed by alcohol dehydrogenase, propanol-preferring: adhP.
- Linamarin <=> Acetone cyanohydrin. Linamarin + H2O <=> Acetone cyanohydrin + beta-D-Glucose (R10040, EC 3.2.1.21). Catalysed by beta-glucosidase: AB1723_17300.
- gamma-L-Glutamyl-L-2-aminobutyrate <=> Ophthalmate. ATP + gamma-L-Glutamyl-L-2-aminobutyrate + Glycine <=> ADP + Orthophosphate + Ophthalmate (R10994, EC 6.3.2.3). Catalysed by glutathione synthase: gshB.
- UDP-N-acetylmuramoyl-L-alanine <=> UDP-N-acetyl-alpha-D-muramoyl-L-alanyl-L-glutamate. ATP + UDP-N-acetylmuramoyl-L-alanine + L-Glutamate <=> ADP + Orthophosphate + UDP-N-acetyl-alpha-D-muramoyl-L-alanyl-L-glutamate (R12272, EC 6.3.2.53). Catalysed by UDP-N-acetylmuramoyl-L-alanine---L-glutamate ligase: murD (AB1723_01245).
- UDP-N-acetyl-alpha-D-muramoyl-L-alanyl-L-glutamate <=> UDP-N-acetylmuramoyl-L-alanyl-D-glutamate. ATP + UDP-N-acetyl-alpha-D-muramoyl-L-alanyl-L-glutamate + H2O <=> AMP + Diphosphate + UDP-N-acetylmuramoyl-L-alanyl-D-glutamate (R12271, EC 5.1.1.23). Catalysed by UDP-N-acetyl-alpha-D-muramoyl-L-alanyl-L-glutamate epimerase: murL (AB1723_01240).
- Daidzin <=> Daidzein. Daidzin + H2O <=> Daidzein + beta-D-Glucose (R13051, EC 3.2.1.21). Catalysed by beta-glucosidase: AB1723_17300.
- Acyl-[acyl-carrier protein] + Malonyl-[acyl-carrier protein] <=> 3-Oxoacyl-[acyl-carrier protein] + CO2 + Acyl-carrier protein (R02768, EC 2.3.1.179). Catalysed by 3-oxoacyl-[acyl-carrier-protein] synthase II: AB1723_14505.

Other genes on the map
- petA (AB1723_02950): ubiquinol-cytochrome c reductase iron-sulfur subunit [K00411; EC 7.1.1.8]
- AB1723_02955: cytochrome bc complex cytochrome b subunit [K00412]
- cydX (AB1723_08195): cytochrome bd-I ubiquinol oxidase subunit X [K00424; EC 7.1.1.7]
- atpB (AB1723_12375): F-type H+-transporting ATPase subunit a [K02108]
- atpE (AB1723_12370): F-type H+-transporting ATPase subunit c [K02110]
- atpA (AB1723_12355): F-type H+/Na+-transporting ATPase subunit alpha [K02111; EC 7.1.2.2, 7.2.2.1]
- atpD (AB1723_12345): F-type H+/Na+-transporting ATPase subunit beta [K02112; EC 7.1.2.2, 7.2.2.1]
- AB1723_12340: F0F1 ATP synthase subunit epsilon [K02114]
- atpG (AB1723_12350): F-type H+-transporting ATPase subunit gamma [K02115]
- ctaD (AB1723_17200): cytochrome c oxidase subunit I [K02274; EC 7.1.1.9]
- coxB (AB1723_17195): cytochrome c oxidase subunit II [K02275; EC 7.1.1.9]
- cyoC (AB1723_01840): cytochrome o ubiquinol oxidase subunit III [K02299]
- cyoD (AB1723_01845): cytochrome o ubiquinol oxidase subunit IV [K02300]
- mtgA (AB1723_10050): peptidoglycan glycosyltransferase [K03814; EC 2.4.99.28]
- mrcB (AB1723_10235): penicillin-binding protein 1B [K05365; EC 2.4.99.28, 3.4.16.4]
- pbpC (AB1723_09880): penicillin-binding protein 1C [K05367; EC 2.4.99.28]
- mrdA (AB1723_12010): penicillin-binding protein 2 [K05515; EC 3.4.16.4]
- AB1723_01600: M15 family metallopeptidase [K07260; EC 3.4.17.14]

Modules complete in this genome
- Valine/isoleucine biosynthesis, pyruvate => valine / 2-oxobutanoate => isoleucine (M00019)
- Shikimate pathway, phosphoenolpyruvate + erythrose-4P => chorismate (M00022)
- Tryptophan biosynthesis, chorismate => tryptophan (M00023)
- Phenylalanine biosynthesis, chorismate => phenylpyruvate => phenylalanine (M00024)
- Tyrosine biosynthesis, chorismate => HPP => tyrosine (M00025)
- Riboflavin biosynthesis, plants and bacteria, GTP => riboflavin/FMN/FAD (M00125)
- C10-C20 isoprenoid biosynthesis, bacteria (M00364)
- Histidine biosynthesis, PRPP => histidine (M00026)
- Ornithine biosynthesis, glutamate => ornithine (M00028)
- De novo purine biosynthesis, PRPP + glutamine => IMP (M00048)
- Adenine ribonucleotide biosynthesis, IMP => ADP,ATP (M00049)
- Guanine ribonucleotide biosynthesis, IMP => GDP,GTP (M00050)
- Methionine salvage pathway (M00034)
- Leucine degradation, leucine => acetoacetate + acetyl-CoA (M00036)
- CMP-KDO biosynthesis, ribulose-5P => CMP-KDO (M00063)
- Cytochrome bd ubiquinol oxidase (M00153)
- Histidine degradation, histidine => N-formiminoglutamate => glutamate (M00045)
- NADH:quinone oxidoreductase, prokaryotes (M00144)
- Succinate dehydrogenase, prokaryotes (M00149)
- Citrate cycle, first carbon oxidation, oxaloacetate => 2-oxoglutarate (M00010)
- Citrate cycle, second carbon oxidation, 2-oxoglutarate => oxaloacetate (M00011)
- Glyoxylate cycle (M00012)
- Glycolysis, core module involving three-carbon compounds (M00002)
- Pentose phosphate pathway, oxidative phase, glucose-6P => ribulose-5P (M00006)
- Glycolysis (Embden-Meyerhof pathway), glucose => pyruvate (M00001)
- Pantothenate biosynthesis, valine/L-aspartate => pantothenate (M00119)
- Pentose phosphate pathway, non-oxidative phase, fructose-6P => ribose-5P (M00007)
- Entner-Doudoroff pathway, glucose-6P => glyceraldehyde-3P + pyruvate (M00008)
- Proline biosynthesis, glutamate => proline (M00015)
- Lysine biosynthesis, succinyl-DAP pathway, aspartate => lysine (M00016)
- Coenzyme A biosynthesis, pantothenate => CoA (M00120)
- Heme biosynthesis, plants and bacteria, glutamate => heme (M00121)
- Biotin biosynthesis, pimeloyl-ACP/CoA => biotin (M00123)
- C5 isoprenoid biosynthesis, non-mevalonate pathway (M00096)
- Cytochrome bc1 complex respiratory unit (M00151)
- Cytochrome c oxidase, prokaryotes (M00155)
- UDP-Glc biosynthesis, Glc => UDP-Glc (M00549)
- Betaine biosynthesis, choline => betaine (M00555)
- Glycine cleavage system (M00621)
- Cytochrome o ubiquinol oxidase (M00417)
- Isoleucine biosynthesis, threonine => 2-oxobutanoate => isoleucine (M00570)
- F-type ATPase, prokaryotes and chloroplasts (M00157)
- Leucine biosynthesis, 2-oxoisovalerate => 2-oxoisocaproate (M00432)
- Fatty acid biosynthesis, elongation (M00083)
- Pyruvate oxidation, pyruvate => acetyl-CoA (M00307)
- Phosphatidylethanolamine (PE) biosynthesis, PA => PS => PE (M00093)
- dTDP-L-Rha biosynthesis, Glc-1P => dTDP-L-Rha (M00793)
- Arginine biosynthesis, glutamate => acetylcitrulline => arginine (M00845)
- Lipoic acid biosynthesis, plants and bacteria, octanoyl-ACP => dihydrolipoyl-E2/H (M00881)
- Pyrimidine deoxyribonucleotide biosynthesis, UDP => dTTP (M00938)
- Proline degradation, proline => glutamate (M00970)
- UDP-GlcNAc biosynthesis, prokaryotes, Fru-6P => UDP-GlcNAc (M00909)
- UDP-MurNAc biosynthesis, Fru-6P => UDP-MurNAc (M00995)
- PreQ1 biosynthesis, GTP => 7-Aminomethyl-7-deazaguanine (M00988)
- UDP-MurNAc biosynthesis, anhMurNAc => UDP-MurNAc (M00996)
- Zeaxanthin biosynthesis, lycopene => beta-carotene => zeaxanthin (M01045)
- Methylcitrate cycle (M00982)
- GDP-6-deoxy-Tal biosynthesis, GDP-Man => GDP-6-deoxy-Tal (M01019)
